Reactions with no subsystem in an organism or community that the file does not name (part 1 of 9)
Subsystem of mCADM2 (ssbio/Alveolar-Macrophage), a genome-scale metabolic model of an organism or community that the file does not name. It holds 2913 reactions.

reaction | equation | compartment | EC | gene rule | PMID
'MAR04363' | 'MAM00674c[c]' ⇌ 'MAM02040c[c]' + 'MAM02696c[c]' | cytosol | - | - | -
'MAR04370' | 'MAM00247c[c]' + 'MAM02040c[c]' → 'MAM00913c[c]' + 'MAM02039c[c]' + 'MAM02751c[c]' | cytosol | - | - | -
'MAR04365' | 'MAM00674c[c]' ⇌ 'MAM00913c[c]' | cytosol | - | - | -
'MAR04368' | 'MAM00247c[c]' + 'MAM01285c[c]' ⇌ 'MAM00913c[c]' + 'MAM01371c[c]' | cytosol | - | - | -
'MAR03839' | 'MAM00913c[c]' + 'MAM02552c[c]' ⇌ 'MAM00914c[c]' + 'MAM02039c[c]' + 'MAM02553c[c]' | cytosol | - | - | -
'MAR03841' | 'MAM00914c[c]' + 'MAM01974c[c]' ⇌ 'MAM00916c[c]' + 'MAM01306c[c]' | cytosol | - | - | -
'MAR03843' | 'MAM00916c[c]' + 'MAM02040c[c]' → 'MAM02751c[c]' + 'MAM02896c[c]' | cytosol | - | - | -
'MAR04373' | 'MAM00247c[c]' + 'MAM02039c[c]' + 'MAM02553c[c]' ⇌ 'MAM01939c[c]' + 'MAM02552c[c]' + 'MAM02751c[c]' | cytosol | - | - | -
'MAR04375' | 'MAM01690c[c]' + 'MAM01939c[c]' ⇌ 'MAM01841c[c]' | cytosol | - | - | -
'MAR04377' | 'MAM01841c[c]' + 'MAM02040c[c]' → 'MAM01845c[c]' + 'MAM02751c[c]' | cytosol | - | - | -
'MAR04379' | 'MAM01371c[c]' + 'MAM01845c[c]' → 'MAM01285c[c]' + 'MAM01841c[c]' + 'MAM02039c[c]' | cytosol | - | - | -
'MAR04358' | 'MAM01285c[c]' + 'MAM02039c[c]' + 'MAM02696c[c]' → 'MAM01371c[c]' + 'MAM02819c[c]' | cytosol | - | - | -
'MAR04394' | 'MAM01371c[c]' + 'MAM01965c[c]' → 'MAM01285c[c]' + 'MAM01968c[c]' + 'MAM02039c[c]' | cytosol | - | - | -
'MAR07747' | 'MAM01285c[c]' + 'MAM01965c[c]' → 'MAM01334c[c]' + 'MAM01968c[c]' + 'MAM02039c[c]' | cytosol | - | - | -
'MAR04002' | 2 'MAM01285c[c]' ⇌ 'MAM01334c[c]' + 'MAM01371c[c]' | cytosol | - | - | -
'MAR04010' | 'MAM01334c[c]' + 'MAM02040c[c]' → 'MAM01280c[c]' + 'MAM02751c[c]' | cytosol | - | - | -
'MAR04012' | 'MAM01280c[c]' + 'MAM01371c[c]' → 'MAM01285c[c]' + 'MAM01334c[c]' + 'MAM02039c[c]' | cytosol | - | - | -
'MAR04402' | 'MAM01159c[c]' + 'MAM01371c[c]' ⇌ 'MAM01285c[c]' + 'MAM02039c[c]' + 'MAM02372c[c]' | cytosol | - | - | -
'MAR04350' | 'MAM01285c[c]' + 'MAM02039c[c]' + 'MAM02845c[c]' ⇌ 'MAM01371c[c]' + 'MAM02843c[c]' | cytosol | - | - | -
'MAR04130' | 'MAM01371c[c]' + 'MAM01910c[c]' → 'MAM01285c[c]' + 'MAM01322c[c]' + 'MAM02039c[c]' | cytosol | - | - | -
'MAR04020' | 'MAM01285c[c]' + 'MAM01948c[c]' ⇌ 'MAM01371c[c]' + 'MAM02016c[c]' | cytosol | - | - | -
'MAR08761' | 'MAM01371c[c]' + 'MAM01745c[c]' → 'MAM01285c[c]' + 'MAM01746c[c]' + 'MAM02039c[c]' | cytosol | - | - | -
'MAR05353' | 'MAM01285c[c]' + 'MAM01680c[c]' ⇌ 'MAM01371c[c]' + 'MAM01686c[c]' | cytosol | - | - | -
'MAR04297' | 'MAM01371c[c]' + 'MAM01845c[c]' → 'MAM01285c[c]' + 'MAM01843c[c]' + 'MAM02039c[c]' | cytosol | - | - | -
'MAR04016' | 'MAM01285c[c]' + 'MAM02034c[c]' ⇌ 'MAM01371c[c]' + 'MAM01948c[c]' | cytosol | - | - | -
'MAR04319' | 'MAM01371c[c]' + 'MAM01840c[c]' → 'MAM01285c[c]' + 'MAM01845c[c]' + 'MAM02039c[c]' | cytosol | - | - | -
'MAR04044' | 'MAM01285c[c]' + 'MAM01642c[c]' ⇌ 'MAM01371c[c]' + 'MAM01637c[c]' | cytosol | - | - | -
'MAR04490' | 'MAM01371c[c]' + 'MAM02453c[c]' → 'MAM01285c[c]' + 'MAM02039c[c]' + 'MAM02455c[c]' | cytosol | - | - | -
'MAR04291' | 'MAM01285c[c]' + 'MAM02193c[c]' ⇌ 'MAM01371c[c]' + 'MAM02161c[c]' | cytosol | - | - | -
'MAR08726' | 'MAM01371c[c]' + 'MAM01743c[c]' → 'MAM01285c[c]' + 'MAM02039c[c]' + 'MAM02846c[c]' | cytosol | - | - | -
'MAR04570' | 'MAM01285c[c]' + 'MAM01688c[c]' ⇌ 'MAM01371c[c]' + 'MAM01680c[c]' | cytosol | - | - | -
'MAR00153' | 'MAM01371c[c]' + 'MAM01597c[c]' + 'MAM02772c[c]' → 'MAM01334c[c]' + 'MAM02759c[c]' + 'MAM02774c[c]' | cytosol | - | - | -
'MAR04080' | 'MAM01334c[c]' + 'MAM02040c[c]' → 'MAM02167c[c]' + 'MAM02578c[c]' | cytosol | - | - | -
'MAR04038' | 'MAM01804c[c]' ⇌ 'MAM02040c[c]' + 'MAM02167c[c]' | cytosol | - | - | -
'MAR04122' | 'MAM02040c[c]' + 2 'MAM02552c[c]' + 'MAM03108c[c]' → 3 'MAM02039c[c]' + 2 'MAM02553c[c]' + 'MAM03109c[c]' | cytosol | - | - | -
'MAR04388' | 'MAM02039c[c]' + 'MAM02553c[c]' + 'MAM02819c[c]' ⇌ 'MAM02403c[c]' + 'MAM02552c[c]' | cytosol | - | - | -
'MAR05998' | 'MAM02039e[e]' + 'MAM02403e[e]' ⇌ 'MAM02039c[c]' + 'MAM02403c[c]' | cytosol | - | - | -
'MAR08757' | 'MAM01796c[c]' + 'MAM02039c[c]' + 'MAM02555c[c]' + 'MAM02630c[c]' → 'MAM01249c[c]' + 2 'MAM02040c[c]' + 'MAM02554c[c]' | cytosol | - | - | -
'MAR01568' | 'MAM01249c[c]' + 'MAM02040c[c]' + 'MAM02552c[c]' → 'MAM01252c[c]' + 2 'MAM02039c[c]' + 'MAM02553c[c]' | cytosol | - | - | -
'MAR03944' | 'MAM01967c[c]' + 'MAM02039c[c]' + 'MAM03130c[c]' → 'MAM02759c[c]' + 'MAM03108c[c]' | cytosol | - | - | -
'MAR04401' | 'MAM01950c[c]' + 'MAM02759c[c]' → 'MAM02034c[c]' + 'MAM02039c[c]' + 'MAM02372c[c]' | cytosol | - | - | -
'MAR04101' | 'MAM02034c[c]' + 'MAM02633c[c]' → 'MAM01596c[c]' + 'MAM01948c[c]' + 'MAM02696c[c]' | cytosol | - | - | -
'MAR04804' | 'MAM01130c[c]' + 'MAM02039c[c]' ⇌ 'MAM01305c[c]' + 'MAM01596c[c]' | cytosol | - | - | -
'MAR00710' | 'MAM02183c[c]' + 'MAM02554c[c]' ⇌ 'MAM01306c[c]' + 'MAM01596c[c]' + 'MAM02555c[c]' | cytosol | - | - | -
'MAR03829' | 'MAM01306c[c]' + 'MAM01370c[c]' ⇌ 'MAM01974c[c]' + 'MAM02633c[c]' | cytosol | - | - | -
'MAR03890' | 'MAM01371c[c]' + 'MAM01974c[c]' + 'MAM02578c[c]' → 'MAM01285c[c]' + 'MAM01975c[c]' + 'MAM02751c[c]' | cytosol | - | - | -
'MAR04006' | 'MAM01285c[c]' + 'MAM03130c[c]' ⇌ 'MAM01371c[c]' + 'MAM03106c[c]' | cytosol | - | - | -
'MAR01436' | 'MAM01253c[c]' + 'MAM01371c[c]' + 'MAM01597c[c]' → 'MAM01255c[c]' + 'MAM01334c[c]' + 'MAM02759c[c]' | cytosol | - | - | -
'MAR01434' | 'MAM01255c[c]' + 'MAM01597c[c]' ⇌ 2 'MAM01261c[c]' | cytosol | - | - | -
'MAR08603' | 'MAM01261c[c]' + 'MAM02812c[c]' → 'MAM01597c[c]' + 'MAM02039c[c]' + 'MAM02547c[c]' | cytosol | - | - | -
'MAR08794' | 'MAM01371c[c]' + 'MAM01597c[c]' + 'MAM02720c[c]' → 'MAM01334c[c]' + 'MAM02721c[c]' + 'MAM02759c[c]' | cytosol | - | - | -
'MAR04085' | 'MAM01334c[c]' + 'MAM02759c[c]' → 'MAM01279c[c]' + 'MAM02806c[c]' | cytosol | - | - | -
'MAR04847' | 'MAM01279c[c]' ⇌ 'MAM01279e[e]' | cytosol | - | - | -
'MAR04406' | 'MAM01975c[c]' + 'MAM02040c[c]' + 'MAM02806c[c]' → 'MAM01131c[c]' + 'MAM01974c[c]' + 'MAM02759c[c]' | cytosol | - | - | -
'MAR04799' | 'MAM01131c[c]' + 'MAM01371c[c]' + 'MAM01986c[c]' → 'MAM01285c[c]' + 'MAM01940c[c]' + 'MAM02039c[c]' + 'MAM02751c[c]' | cytosol | - | - | -
'MAR04028' | 'MAM01285c[c]' + 'MAM01623c[c]' ⇌ 'MAM01371c[c]' + 'MAM01424c[c]' | cytosol | - | - | -
'MAR04052' | 'MAM01371c[c]' + 'MAM02845c[c]' → 'MAM01334c[c]' + 'MAM02039c[c]' + 'MAM02806c[c]' | cytosol | - | - | -
'MAR04412' | 'MAM01334c[c]' + 'MAM01862c[c]' ⇌ 'MAM01282c[c]' | cytosol | - | - | -
'MAR07800' | 'MAM01285c[c]' + 'MAM01948c[c]' ⇌ 'MAM01334c[c]' + 'MAM02034c[c]' | cytosol | - | - | -
'MAR00188' | 'MAM01334c[c]' + 'MAM02345c[c]' + 'MAM02759c[c]' → 'MAM01371c[c]' + 'MAM01597c[c]' + 'MAM02344c[c]' | cytosol | - | - | -
'MAR08074' | 'MAM01371c[c]' + 'MAM01672c[c]' → 'MAM00640c[c]' + 'MAM01285c[c]' + 'MAM02039c[c]' | cytosol | - | - | -
'MAR04398' | 'MAM00640c[c]' ⇌ 'MAM01249c[c]' + 'MAM01939c[c]' | cytosol | - | - | -
'MAR08356' | 'MAM01249c[c]' ⇌ 'MAM01249m[m]' | cytosol | - | - | -
'MAR08357' | 'MAM01249m[m]' + 'MAM02040m[m]' + 'MAM02552m[m]' → 'MAM01252m[m]' + 2 'MAM02039m[m]' + 'MAM02553m[m]' | cytosol | - | - | -
'MAR04099' | 'MAM01252m[m]' + 'MAM01371m[m]' + 'MAM01597m[m]' → 'MAM01261m[m]' + 'MAM01334m[m]' + 'MAM02759m[m]' | cytosol | - | - | -
'MAR03847' | 'MAM01597m[m]' + 'MAM02321m[m]' ⇌ 'MAM01261m[m]' + 'MAM01986m[m]' | cytosol | - | - | -
'MAR03885' | 'MAM01255m[m]' + 'MAM01597m[m]' ⇌ 2 'MAM01261m[m]' | cytosol | - | - | -
'MAR02593' | 'MAM01597m[m]' + 'MAM02634m[m]' ⇌ 'MAM01261m[m]' + 'MAM02348m[m]' | cytosol | - | - | -
'MAR01573' | 'MAM01255m[m]' + 'MAM01261m[m]' + 'MAM02040m[m]' → 'MAM01597m[m]' + 'MAM02039m[m]' + 'MAM02131m[m]' | cytosol | - | - | -
'MAR03800' | 'MAM00671m[m]' + 'MAM01597m[m]' + 'MAM02552m[m]' → 'MAM01596m[m]' + 'MAM02553m[m]' + 'MAM02774m[m]' | cytosol | - | - | -
'MAR03873' | 2 'MAM01371m[m]' + 'MAM01596m[m]' + 'MAM02040m[m]' + 'MAM02578m[m]' → 2 'MAM01285m[m]' + 'MAM01420m[m]' + 2 'MAM02039m[m]' + 'MAM02751m[m]' | cytosol | - | - | -
'MAR04004' | 2 'MAM01285m[m]' ⇌ 'MAM01334m[m]' + 'MAM01371m[m]' | cytosol | - | - | -
'MAR03797' | 'MAM01334m[m]' + 'MAM02759m[m]' + 'MAM02774m[m]' → 'MAM01371m[m]' + 'MAM01597m[m]' + 'MAM02772m[m]' | cytosol | - | - | -
'MAR04143' | 'MAM01371m[m]' + 'MAM02046m[m]' + 'MAM02819m[m]' → 'MAM01285m[m]' + 'MAM02039m[m]' + 'MAM02633m[m]' + 'MAM02751m[m]' | cytosol | - | - | -
'MAR04135' | 'MAM01285m[m]' + 'MAM01948m[m]' ⇌ 'MAM01371m[m]' + 'MAM02016m[m]' | cytosol | - | - | -
'MAR04018' | 'MAM01285m[m]' + 'MAM02034m[m]' ⇌ 'MAM01371m[m]' + 'MAM01948m[m]' | cytosol | - | - | -
'MAR04030' | 'MAM01285m[m]' + 'MAM01623m[m]' ⇌ 'MAM01371m[m]' + 'MAM01424m[m]' | cytosol | - | - | -
'MAR04675' | 'MAM01371m[m]' + 'MAM01754m[m]' → 'MAM01285m[m]' + 'MAM01756m[m]' | cytosol | - | - | -
'MAR04451' | 'MAM01285m[m]' + 'MAM02016m[m]' + 'MAM02039m[m]' → 'MAM01371m[m]' + 'MAM02038m[m]' | cytosol | - | - | -
'MAR03966' | 'MAM01371m[m]' + 'MAM02040m[m]' → 'MAM01334m[m]' + 'MAM02039m[m]' + 'MAM02759m[m]' | cytosol | - | - | -
'MAR04280' | 'MAM02039m[m]' + 'MAM02553m[m]' + 'MAM02819m[m]' ⇌ 'MAM02403m[m]' + 'MAM02552m[m]' | cytosol | - | - | -
'MAR05411' | 'MAM02039c[c]' + 'MAM02403c[c]' ⇌ 'MAM02039m[m]' + 'MAM02403m[m]' | cytosol | - | - | -
'MAR04106' | 'MAM02039m[m]' + 'MAM02444m[m]' → 'MAM01261m[m]' + 'MAM01596m[m]' | cytosol | - | - | -
'MAR03381' | 'MAM01597m[m]' + 'MAM03351m[m]' ⇌ 'MAM01261m[m]' + 'MAM03352m[m]' | cytosol | - | - | -
'MAR03997' | 'MAM02630m[m]' + 'MAM03352m[m]' → 'MAM02041m[m]' + 'MAM03021m[m]' | cytosol | - | - | -
'MAR04121' | 2 'MAM02026m[m]' + 'MAM02041m[m]' → 'MAM02027m[m]' + 2 'MAM02040m[m]' | cytosol | - | - | -
'MAR03870' | 'MAM02027m[m]' + 'MAM02039m[m]' + 'MAM02555m[m]' → 2 'MAM02026m[m]' + 'MAM02554m[m]' | cytosol | - | - | -
'MAR04091' | 'MAM02439m[m]' + 'MAM02554m[m]' → 'MAM01596m[m]' + 'MAM02555m[m]' + 'MAM02819m[m]' | cytosol | - | - | -
'MAR03956' | 'MAM01596m[m]' + 'MAM02040m[m]' ⇌ 'MAM02039m[m]' + 'MAM02046m[m]' | cytosol | - | - | -
'MAR04461' | 'MAM00157m[m]' + 'MAM02552m[m]' ⇌ 'MAM01253m[m]' + 'MAM02039m[m]' + 'MAM02553m[m]' | cytosol | - | - | -
'MAR03787' | 'MAM01253m[m]' + 'MAM02944m[m]' → 'MAM01255m[m]' + 'MAM02943m[m]' | cytosol | - | - | -
'MAR04147' | 'MAM01597m[m]' + 'MAM02034m[m]' + 'MAM02943m[m]' ⇌ 'MAM01948m[m]' + 'MAM02751m[m]' + 'MAM02944m[m]' | cytosol | - | - | -
'MAR08662' | 'MAM01597m[m]' + 'MAM02034m[m]' + 'MAM02191m[m]' ⇌ 'MAM01948m[m]' + 'MAM02192m[m]' + 'MAM02751m[m]' | cytosol | - | - | -
'MAR08668' | 'MAM01597m[m]' + 'MAM02034m[m]' + 'MAM02465m[m]' ⇌ 'MAM01948m[m]' + 'MAM02466m[m]' + 'MAM02751m[m]' | cytosol | - | - | -
'MAR08667' | 'MAM01285m[m]' + 'MAM02466m[m]' + 'MAM02751m[m]' ⇌ 'MAM01371m[m]' + 'MAM01597m[m]' + 'MAM02465m[m]' | cytosol | - | - | -
'MAR04083' | 'MAM01280m[m]' + 'MAM01371m[m]' → 'MAM01285m[m]' + 'MAM01334m[m]' + 'MAM02039m[m]' | cytosol | - | - | -
'MAR04420' | 'MAM01285m[m]' + 'MAM01642m[m]' → 'MAM01371m[m]' + 'MAM01637m[m]' | cytosol | - | - | -
'MAR04483' | 'MAM01371m[m]' + 'MAM02996m[m]' → 'MAM01285m[m]' + 'MAM01752m[m]' + 'MAM02039m[m]' | cytosol | - | - | -
'MAR04572' | 'MAM01285m[m]' + 'MAM01688m[m]' → 'MAM01371m[m]' + 'MAM01680m[m]' | cytosol | - | - | -
'MAR04601' | 'MAM01371m[m]' + 'MAM01669m[m]' → 'MAM01285m[m]' + 'MAM01686m[m]' + 'MAM02039m[m]' | cytosol | - | - | -
'MAR07883' | 'MAM01285m[m]' + 'MAM03130m[m]' ⇌ 'MAM01371m[m]' + 'MAM03106m[m]' | cytosol | - | - | -
'MAR04640' | 'MAM01371m[m]' + 'MAM01755m[m]' → 'MAM01285m[m]' + 'MAM01754m[m]' | cytosol | - | - | -
'MAR07886' | 'MAM01285m[m]' + 'MAM01753m[m]' ⇌ 'MAM01371m[m]' + 'MAM01747m[m]' | cytosol | - | - | -
'MAR06625' | 'MAM01371m[m]' + 'MAM01673m[m]' → 'MAM01285m[m]' + 'MAM01755m[m]' + 'MAM02039m[m]' | cytosol | - | - | -
'MAR07890' | 'MAM01285m[m]' + 'MAM01645m[m]' ⇌ 'MAM01371m[m]' + 'MAM01643m[m]' | cytosol | - | - | -
'MAR07895' | 'MAM01285m[m]' + 'MAM02193m[m]' ⇌ 'MAM01371m[m]' + 'MAM02161m[m]' | cytosol | - | - | -
'MAR08445' | 'MAM01371m[m]' + 'MAM01630m[m]' → 'MAM01285m[m]' + 'MAM01590m[m]' + 'MAM02039m[m]' | cytosol | - | - | -
'MAR08477' | 'MAM01285m[m]' + 'MAM01644m[m]' + 'MAM02039m[m]' ⇌ 'MAM01371m[m]' + 'MAM01668m[m]' | cytosol | - | - | -
'MAR08654' | 2 'MAM01371m[m]' + 'MAM02046m[m]' + 'MAM02578m[m]' → 2 'MAM01285m[m]' + 'MAM01420m[m]' + 'MAM02039m[m]' + 'MAM02751m[m]' | cytosol | - | - | -
'MAR08427' | 'MAM01285m[m]' + 'MAM01620m[m]' + 'MAM02039m[m]' ⇌ 'MAM01371m[m]' + 'MAM01619m[m]' | cytosol | - | - | -
'MAR03895' | 'MAM01371m[m]' + 'MAM01974m[m]' → 'MAM01285m[m]' + 'MAM01976m[m]' | cytosol | - | - | -
'MAR08663' | 'MAM01285m[m]' + 'MAM02192m[m]' + 'MAM02751m[m]' ⇌ 'MAM01371m[m]' + 'MAM01597m[m]' + 'MAM02191m[m]' | cytosol | - | - | -
'MAR03208' | 'MAM01371m[m]' + 'MAM02046m[m]' + 'MAM02774m[m]' → 'MAM01285m[m]' + 'MAM02039m[m]' + 'MAM02480m[m]' + 'MAM02751m[m]' | cytosol | - | - | -
'MAR04152' | 'MAM01285m[m]' + 'MAM02751m[m]' + 'MAM02944m[m]' ⇌ 'MAM01371m[m]' + 'MAM01597m[m]' + 'MAM02943m[m]' | cytosol | - | - | -
'MAR03773' | 'MAM00826m[m]' + 'MAM01371m[m]' + 'MAM02046m[m]' → 'MAM00827m[m]' + 'MAM01285m[m]' + 'MAM02039m[m]' + 'MAM02751m[m]' | cytosol | - | - | -
'MAR03775' | 'MAM00827m[m]' + 'MAM02040m[m]' ⇌ 'MAM02131m[m]' | cytosol | - | - | -
'MAR01577' | 'MAM02131m[m]' → 'MAM01253m[m]' + 'MAM01261m[m]' | cytosol | - | - | -
'MAR06328' | 'MAM01285c[c]' + 'MAM01371m[m]' ⇌ 'MAM01285m[m]' + 'MAM01371c[c]' | cytosol | - | - | -
'MAR04000' | 'MAM01371c[c]' → 'MAM01419c[c]' + 'MAM02759c[c]' | cytosol | - | - | -
'MAR04014' | 'MAM01419c[c]' + 'MAM02040c[c]' → 'MAM01334c[c]' + 'MAM02039c[c]' | cytosol | - | - | -
'MAR00196' | 'MAM01334c[c]' + 'MAM02495c[c]' + 'MAM02759c[c]' → 'MAM01371c[c]' + 'MAM01597c[c]' + 'MAM02494c[c]' | cytosol | - | - | -
'MAR04046' | 'MAM01371c[c]' + 'MAM01975c[c]' + 'MAM02040c[c]' + 'MAM03150c[c]' → 'MAM01334c[c]' + 'MAM01974c[c]' + 'MAM02016c[c]' + 2 'MAM02039c[c]' + 'MAM02759c[c]' | cytosol | - | - | -
'MAR00213' | 'MAM01334c[c]' + 'MAM02689c[c]' + 'MAM02759c[c]' → 'MAM01371c[c]' + 'MAM01597c[c]' + 'MAM02690c[c]' | cytosol | - | - | -
'MAR04600' | 'MAM01371c[c]' + 'MAM01669c[c]' → 'MAM01285c[c]' + 'MAM01686c[c]' + 'MAM02039c[c]' | cytosol | - | - | -
'MAR04670' | 'MAM01285c[c]' + 'MAM01645c[c]' ⇌ 'MAM01371c[c]' + 'MAM01643c[c]' | cytosol | - | - | -
'MAR04802' | 'MAM01132c[c]' + 'MAM01371c[c]' → 'MAM01285c[c]' + 'MAM01305c[c]' + 2 'MAM02039c[c]' + 'MAM02751c[c]' | cytosol | - | - | -
'MAR04673' | 'MAM01285c[c]' + 'MAM01756c[c]' ⇌ 'MAM01371c[c]' + 'MAM01754c[c]' | cytosol | - | - | -
'MAR04808' | 'MAM01371c[c]' + 'MAM01975c[c]' + 'MAM02040c[c]' + 'MAM02575c[c]' → 'MAM01132c[c]' + 'MAM01285c[c]' + 'MAM01974c[c]' + 'MAM02039c[c]' + 'MAM02751c[c]' | cytosol | - | - | -
'MAR04635' | 'MAM01285c[c]' + 'MAM01753c[c]' ⇌ 'MAM01371c[c]' + 'MAM01747c[c]' | cytosol | - | - | -
'MAR04810' | 'MAM01130c[c]' + 'MAM01370c[c]' + 'MAM01371c[c]' → 'MAM01285c[c]' + 'MAM02039c[c]' + 'MAM02751c[c]' + 'MAM02872c[c]' | cytosol | - | - | -
'MAR04008' | 'MAM01285c[c]' + 'MAM03106c[c]' ⇌ 'MAM01371c[c]' + 'MAM03114c[c]' | cytosol | - | - | -
'MAR04032' | 'MAM01371c[c]' + 'MAM02578c[c]' + 'MAM03130c[c]' → 'MAM01285c[c]' + 'MAM01623c[c]' + 'MAM02039c[c]' + 'MAM02751c[c]' | cytosol | - | - | -
'MAR04512' | 'MAM01285c[c]' + 'MAM01643c[c]' ⇌ 'MAM01371c[c]' + 'MAM01644c[c]' | cytosol | - | - | -
'MAR04034' | 2 'MAM01371c[c]' + 'MAM01975c[c]' + 'MAM02040c[c]' + 'MAM02046c[c]' → 2 'MAM01285c[c]' + 'MAM01420c[c]' + 'MAM01974c[c]' + 2 'MAM02039c[c]' + 'MAM02751c[c]' | cytosol | - | - | -
'MAR04637' | 'MAM01285c[c]' + 'MAM01747c[c]' ⇌ 'MAM01371c[c]' + 'MAM01752c[c]' | cytosol | - | - | -
'MAR04194' | 'MAM01371c[c]' + 'MAM01975c[c]' + 'MAM02040c[c]' + 'MAM03130c[c]' → 'MAM01285c[c]' + 'MAM01623c[c]' + 'MAM01974c[c]' + 2 'MAM02039c[c]' + 'MAM02751c[c]' | cytosol | - | - | -
'MAR03968' | 'MAM01285c[c]' + 'MAM01754c[c]' ⇌ 'MAM01371c[c]' + 'MAM01755c[c]' | cytosol | - | - | -
'MAR05299' | 'MAM01371c[c]' + 'MAM03123c[c]' → 'MAM01285c[c]' + 'MAM02039c[c]' + 'MAM03114c[c]' | cytosol | - | - | -
'MAR04024' | 'MAM01285c[c]' + 'MAM01424c[c]' ⇌ 'MAM01371c[c]' + 'MAM01590c[c]' | cytosol | - | - | -
'MAR04054' | 'MAM01371c[c]' + 'MAM02996c[c]' → 'MAM01285c[c]' + 'MAM01752c[c]' + 'MAM02039c[c]' | cytosol | - | - | -
'MAR07878' | 'MAM01285c[c]' + 'MAM01714c[c]' ⇌ 'MAM01371c[c]' + 'MAM01693c[c]' | cytosol | - | - | -
'MAR04180' | 'MAM01371c[c]' + 'MAM01630c[c]' → 'MAM01285c[c]' + 'MAM01590c[c]' + 'MAM02039c[c]' | cytosol | - | - | -
'MAR01448' | 'MAM00164c[c]' + 'MAM01285c[c]' ⇌ 'MAM00165c[c]' + 'MAM01371c[c]' | cytosol | - | - | -
'MAR04185' | 'MAM01371c[c]' + 'MAM02039c[c]' + 'MAM02946c[c]' → 'MAM01283c[c]' + 'MAM02759c[c]' | cytosol | - | - | -
'MAR04186' | 'MAM01283c[c]' + 'MAM01371c[c]' → 'MAM01285c[c]' + 'MAM02039c[c]' + 'MAM02682c[c]' | cytosol | - | - | -
'MAR04908' | 'MAM01285c[c]' + 'MAM01371x[x]' ⇌ 'MAM01285x[x]' + 'MAM01371c[c]' | cytosol | - | - | -
'MAR04633' | 'MAM01371c[c]' + 'MAM01666c[c]' → 'MAM01285c[c]' + 'MAM01639c[c]' + 'MAM02039c[c]' | cytosol | - | - | -
'MAR07781' | 'MAM01285c[c]' → 'MAM01285e[e]' | cytosol | - | - | -
'MAR03999' | 'MAM01285e[e]' + 'MAM02040e[e]' → 'MAM01334e[e]' + 'MAM02039e[e]' + 'MAM02751e[e]' | cytosol | - | - | -
'MAR04081' | 'MAM01334e[e]' + 'MAM02040e[e]' → 'MAM01280e[e]' + 'MAM02751e[e]' | cytosol | - | - | -
'MAR04482' | 'MAM01280e[e]' + 'MAM02040e[e]' → 'MAM02170e[e]' + 'MAM02578e[e]' | cytosol | - | - | -
'MAR05042' | 'MAM02170c[c]' ⇌ 'MAM02170e[e]' | cytosol | - | - | -
'MAR06353' | 'MAM02170e[e]' + 'MAM02519e[e]' → 'MAM02170c[c]' + 'MAM02519c[c]' | cytosol | - | - | -
'MAR08910' | 'MAM02170c[c]' ⇌ 'MAM02170m[m]' | cytosol | - | - | -
'MAR05429' | 'MAM01371c[c]' + 'MAM02040c[c]' + 2 'MAM02200e[e]' + 3 'MAM02519c[c]' → 'MAM01285c[c]' + 'MAM02039c[c]' + 2 'MAM02200c[c]' + 3 'MAM02519e[e]' + 'MAM02751c[c]' | cytosol | - | - | -
'MAR08766' | 'MAM01910c[c]' + 'MAM02039c[c]' + 'MAM02555c[c]' ⇌ 'MAM01909c[c]' + 'MAM02554c[c]' | cytosol | - | - | -
'MAR03907' | 'MAM01796c[c]' + 'MAM02554c[c]' → 'MAM01249c[c]' + 'MAM02039c[c]' + 'MAM02555c[c]' | cytosol | - | - | -
'MAR08767' | 'MAM01322c[c]' + 'MAM02039c[c]' + 'MAM03130c[c]' → 'MAM02759c[c]' + 'MAM03107c[c]' | cytosol | - | - | -
'MAR04577' | 'MAM02660c[c]' + 'MAM02759c[c]' → 'MAM02659c[c]' + 'MAM02806c[c]' | cytosol | - | - | -
'MAR04575' | 'MAM00180c[c]' + 'MAM03103m[m]' ⇌ 'MAM02659c[c]' + 'MAM03102m[m]' | cytosol | - | - | -
'MAR09031' | 'MAM01974c[c]' + 'MAM02659e[e]' ⇌ 'MAM01974e[e]' + 'MAM02659c[c]' | cytosol | - | - | -
'MAR04932' | 'MAM01974e[e]' + 'MAM02039e[e]' + 'MAM02200c[c]' + 3 'MAM02519e[e]' → 'MAM01974c[c]' + 'MAM02039c[c]' + 'MAM02200e[e]' + 3 'MAM02519c[c]' | cytosol | - | - | -
'MAR03899' | 'MAM01306c[c]' + 'MAM01307c[c]' ⇌ 'MAM01974c[c]' + 'MAM02819c[c]' | cytosol | - | - | -
'MAR04690' | 'MAM01974c[c]' + 'MAM02039c[c]' → 'MAM00970c[c]' + 'MAM01596c[c]' | cytosol | - | - | -
'MAR04692' | 'MAM00970c[c]' ⇌ 'MAM00970m[m]' | cytosol | - | - | -
'MAR04693' | 'MAM00970m[m]' + 'MAM01306m[m]' ⇌ 'MAM01974m[m]' + 'MAM02942m[m]' | cytosol | - | - | -
'MAR03802' | 'MAM01306m[m]' + 2 'MAM02039m[m]' + 'MAM02553m[m]' + 'MAM02578m[m]' ⇌ 'MAM01974m[m]' + 'MAM02040m[m]' + 'MAM02552m[m]' | cytosol | - | - | -
'MAR03804' | 'MAM01306m[m]' + 2 'MAM02039m[m]' + 'MAM02555m[m]' + 'MAM02578m[m]' ⇌ 'MAM01974m[m]' + 'MAM02040m[m]' + 'MAM02554m[m]' | cytosol | - | - | -
'MAR03827' | 'MAM01306m[m]' + 'MAM01370m[m]' ⇌ 'MAM01974m[m]' + 'MAM02633m[m]' | cytosol | - | - | -
'MAR03807' | 'MAM01306m[m]' + 'MAM02658m[m]' ⇌ 'MAM01974m[m]' + 'MAM02374m[m]' | cytosol | - | - | -
'MAR08088' | 'MAM00661m[m]' + 'MAM01974m[m]' ⇌ 'MAM01306m[m]' + 'MAM02325m[m]' | cytosol | - | - | -
'MAR03865' | 'MAM00918m[m]' + 'MAM01306m[m]' + 'MAM02039m[m]' → 'MAM00919m[m]' + 'MAM01974m[m]' | cytosol | - | - | -
'MAR08067' | 'MAM00920m[m]' + 'MAM01974m[m]' ⇌ 'MAM01306m[m]' + 'MAM02350m[m]' | cytosol | - | - | -
'MAR06780' | 'MAM01306m[m]' + 'MAM03101m[m]' → 'MAM01005m[m]' + 'MAM01974m[m]' | cytosol | - | - | -
'MAR00040' | 'MAM01005m[m]' + 'MAM02039m[m]' + 'MAM02553m[m]' → 'MAM02552m[m]' + 'MAM01004m[m]' | cytosol | - | - | -
'MAR01724' | 'MAM01004m[m]' → 'MAM02040m[m]' + 'MAM00981m[m]' | cytosol | - | - | -
'MAR00135' | 'MAM01371m[m]' + 'MAM01597m[m]' + 'MAM00981m[m]' → 'MAM01334m[m]' + 'MAM02759m[m]' + 'MAM00982m[m]' | cytosol | - | - | -
'MAR00047' | 'MAM01597m[m]' + 'MAM02040m[m]' + 'MAM02552m[m]' + 'MAM00982m[m]' → 'MAM01261m[m]' + 'MAM02039m[m]' + 'MAM02553m[m]' + 'MAM00996m[m]' | cytosol | - | - | -
'MAR00048' | 'MAM02040m[m]' + 'MAM00996m[m]' → 'MAM00995m[m]' + 'MAM01597m[m]' + 'MAM02039m[m]' | cytosol | - | - | -
'MAR04282' | 'MAM00900m[m]' + 'MAM01597m[m]' + 'MAM02552m[m]' → 'MAM01261m[m]' + 'MAM01596m[m]' + 'MAM02553m[m]' | cytosol | - | - | -
'MAR03958' | 'MAM02183m[m]' + 'MAM02554m[m]' ⇌ 'MAM01306m[m]' + 'MAM01596m[m]' + 'MAM02555m[m]' | cytosol | - | - | -
'MAR04288' | 'MAM01306m[m]' + 'MAM02039m[m]' + 'MAM02426m[m]' + 'MAM02555m[m]' → 'MAM02040m[m]' + 'MAM02554m[m]' + 'MAM02868m[m]' | cytosol | - | - | -
'MAR08506' | 'MAM02040m[m]' + 'MAM02329m[m]' + 'MAM02552m[m]' → 2 'MAM02039m[m]' + 'MAM02403m[m]' + 'MAM02553m[m]' | cytosol | - | - | -
'MAR08482' | 'MAM02039m[m]' + 'MAM02555m[m]' + 'MAM02666m[m]' → 'MAM02554m[m]' + 'MAM02990m[m]' | cytosol | - | - | -
'MAR04668' | 'MAM02040m[m]' + 'MAM02554m[m]' + 'MAM02868m[m]' → 'MAM00631m[m]' + 'MAM01974m[m]' + 'MAM02039m[m]' + 'MAM02555m[m]' | cytosol | - | - | -
'MAR04739' | 'MAM00631m[m]' + 'MAM02040m[m]' + 'MAM02552m[m]' → 2 'MAM02039m[m]' + 'MAM02322m[m]' + 'MAM02553m[m]' | cytosol | - | - | -
'MAR03809' | 'MAM01588m[m]' + 'MAM02039m[m]' + 'MAM02751m[m]' ⇌ 'MAM01420m[m]' + 'MAM02658m[m]' | cytosol | - | - | -
'MAR05105' | 'MAM02039c[c]' + 'MAM02658m[m]' → 'MAM02039m[m]' + 'MAM02658c[c]' | cytosol | - | - | -
'MAR03820' | 'MAM00559m[m]' + 'MAM02039m[m]' + 'MAM02040m[m]' ⇌ 'MAM02374m[m]' | cytosol | - | - | -
'MAR03837' | 'MAM00559m[m]' + 2 'MAM02039m[m]' + 'MAM02553m[m]' → 'MAM02552m[m]' + 'MAM02770m[m]' | cytosol | - | - | -
'MAR04087' | 'MAM02439m[m]' + 'MAM02552m[m]' → 'MAM01596m[m]' + 'MAM02553m[m]' + 'MAM02819m[m]' | cytosol | - | - | -
'MAR08097' | 2 'MAM02039m[m]' + 'MAM02358m[m]' + 'MAM02553m[m]' ⇌ 'MAM02040m[m]' + 'MAM02327m[m]' + 'MAM02552m[m]' | cytosol | - | - | -
'MAR08511' | 'MAM00168m[m]' + 'MAM02040m[m]' → 'MAM01716m[m]' + 'MAM02026m[m]' + 'MAM02039m[m]' | cytosol | - | - | -
'MAR08513' | 'MAM01716c[c]' + 'MAM02039c[c]' ⇌ 'MAM01716m[m]' + 'MAM02039m[m]' | cytosol | - | - | -
'MAR03897' | 'MAM01976m[m]' + 'MAM02039m[m]' + 'MAM02555m[m]' → 'MAM02374m[m]' + 'MAM02554m[m]' + 'MAM02751m[m]' | cytosol | - | - | -
'MAR04444' | 'MAM01044m[m]' + 'MAM02555m[m]' ⇌ 'MAM01045m[m]' + 'MAM02554m[m]' | cytosol | - | - | -
'MAR04792' | 'MAM01045m[m]' + 'MAM01986m[m]' + 'MAM02040m[m]' ⇌ 'MAM02896m[m]' + 'MAM02980m[m]' | cytosol | - | - | -
'MAR08432' | 'MAM01802m[m]' + 'MAM02880m[m]' + 'MAM02980m[m]' → 'MAM01045m[m]' + 'MAM01803m[m]' + 'MAM01986m[m]' | cytosol | - | - | -
'MAR04440' | 'MAM01044m[m]' + 'MAM02553m[m]' ⇌ 'MAM01045m[m]' + 'MAM02552m[m]' | cytosol | - | - | -
'MAR03822' | 'MAM00559m[m]' + 2 'MAM02040m[m]' + 'MAM02552m[m]' → 'MAM01974m[m]' + 'MAM02039m[m]' + 'MAM02553m[m]' | cytosol | - | - | -
'MAR04330' | 'MAM00900m[m]' + 'MAM01974m[m]' ⇌ 'MAM01306m[m]' + 'MAM01383m[m]' | cytosol | - | - | -
'MAR03744' | 'MAM01306m[m]' + 'MAM03135m[m]' → 'MAM00824m[m]' + 'MAM01974m[m]' | cytosol | - | - | -
'MAR07909' | 'MAM00266m[m]' + 4 'MAM01371m[m]' + 4 'MAM01974m[m]' → 'MAM00267m[m]' + 4 'MAM01285m[m]' + 4 'MAM02039m[m]' + 4 'MAM02751m[m]' | cytosol | - | - | -
'MAR07911' | 'MAM00267m[m]' + 'MAM01371m[m]' + 'MAM01974m[m]' → 'MAM00268m[m]' + 'MAM01285m[m]' + 'MAM02039m[m]' + 'MAM02751m[m]' | cytosol | - | - | -
'MAR07913' | 'MAM00268m[m]' + 'MAM01371m[m]' + 'MAM01974m[m]' → 'MAM00269m[m]' + 'MAM01285m[m]' + 'MAM02039m[m]' + 'MAM02751m[m]' | cytosol | - | - | -
'MAR08096' | 'MAM02039m[m]' + 'MAM02040m[m]' + 'MAM02320m[m]' ⇌ 'MAM02327m[m]' | cytosol | - | - | -
'MAR08609' | 'MAM00559m[m]' + 2 'MAM02039m[m]' + 'MAM02555m[m]' → 'MAM02554m[m]' + 'MAM02770m[m]' | cytosol | - | - | -
'MAR02028' | 'MAM02554m[m]' + 'MAM02678m[m]' ⇌ 'MAM00051m[m]' + 'MAM02039m[m]' + 'MAM02555m[m]' | cytosol | - | - | -
'MAR00104' | 'MAM01597m[m]' + 'MAM02117m[m]' ⇌ 'MAM00051m[m]' + 'MAM02348m[m]' | cytosol | - | - | -
'MAR00764' | 'MAM00051m[m]' + 4 'MAM01597m[m]' + 3 'MAM01802m[m]' + 4 'MAM02040m[m]' + 4 'MAM02552m[m]' → 4 'MAM01261m[m]' + 3 'MAM01803m[m]' + 4 'MAM02039m[m]' + 4 'MAM02553m[m]' + 'MAM02644m[m]' | cytosol | - | - | -
'MAR03752' | 'MAM01803m[m]' + 'MAM02468m[m]' ⇌ 'MAM01802m[m]' + 'MAM02180m[m]' | cytosol | - | - | -
'MAR03212' | 'MAM01802m[m]' + 'MAM02774m[m]' → 'MAM01265m[m]' + 'MAM01803m[m]' | cytosol | - | - | -
'MAR04735' | 'MAM01265m[m]' + 'MAM02040m[m]' ⇌ 'MAM00799m[m]' | cytosol | - | - | -
'MAR03770' | 'MAM00826m[m]' + 'MAM01803m[m]' ⇌ 'MAM01802m[m]' + 'MAM02189m[m]' | cytosol | - | - | -
'MAR03163' | 'MAM01412m[m]' + 'MAM01802m[m]' → 'MAM01622m[m]' + 'MAM01803m[m]' | cytosol | - | - | -
'MAR07709' | 'MAM00159m[m]' ⇌ 'MAM01622m[m]' + 'MAM02040m[m]' | cytosol | - | - | -
'MAR03164' | 'MAM01622m[m]' + 'MAM02040m[m]' → 'MAM00173m[m]' | cytosol | - | - | -
'MAR03166' | 'MAM00173m[m]' + 'MAM02552m[m]' → 'MAM01255m[m]' + 'MAM02039m[m]' + 'MAM02553m[m]' | cytosol | - | - | -
'MAR04742' | 'MAM01986m[m]' + 'MAM02039m[m]' + 'MAM02944m[m]' → 'MAM01074m[m]' + 'MAM01596m[m]' + 'MAM01597m[m]' | cytosol | - | - | -
'MAR04743' | 'MAM01074c[c]' ⇌ 'MAM01074m[m]' | cytosol | - | - | -
'MAR03761' | 'MAM00661m[m]' + 'MAM01597m[m]' + 'MAM02552m[m]' → 'MAM00166m[m]' + 'MAM02039m[m]' + 'MAM02553m[m]' | cytosol | - | - | -
'MAR03215' | 'MAM00166m[m]' → 'MAM02944m[m]' | cytosol | - | - | -
'MAR06409' | 'MAM02039m[m]' + 'MAM02393m[m]' + 'MAM02553m[m]' ⇌ 'MAM01701m[m]' + 'MAM02552m[m]' | cytosol | - | - | -
'MAR04784' | 2 'MAM02040m[m]' + 'MAM02320m[m]' + 'MAM02552m[m]' → 'MAM02039m[m]' + 'MAM02358m[m]' + 'MAM02553m[m]' | cytosol | - | - | -
'MAR08433' | 'MAM01986m[m]' + 'MAM02039m[m]' + 'MAM02393m[m]' → 'MAM01596m[m]' + 'MAM02878m[m]' | cytosol | - | - | -
'MAR08434' | 'MAM02878m[m]' + 'MAM02980m[m]' → 'MAM01045m[m]' + 'MAM01701m[m]' + 'MAM02039m[m]' + 'MAM02578m[m]' | cytosol | - | - | -
'MAR08787' | 'MAM02039m[m]' + 'MAM02480m[m]' → 'MAM01596m[m]' + 'MAM02774m[m]' | cytosol | - | - | -
'MAR02598' | 'MAM01597m[m]' + 'MAM02657m[m]' ⇌ 'MAM02348m[m]' + 'MAM02774m[m]' | cytosol | - | - | -
'MAR02592' | 'MAM02348m[m]' + 'MAM02634c[c]' → 'MAM02348c[c]' + 'MAM02634m[m]' | cytosol | - | - | -
'MAR02591' | 'MAM01597c[c]' + 'MAM02634c[c]' ⇌ 'MAM01261c[c]' + 'MAM02348c[c]' | cytosol | - | - | -
'MAR04628' | 'MAM01261c[c]' + 'MAM01963c[c]' → 'MAM01597c[c]' + 'MAM02039c[c]' + 'MAM02529c[c]' | cytosol | - | - | -
'MAR04149' | 'MAM01371c[c]' + 'MAM01587c[c]' + 'MAM01597c[c]' → 'MAM01261c[c]' + 'MAM01285c[c]' + 'MAM02633c[c]' + 'MAM02751c[c]' | cytosol | - | - | -
'MAR02150' | 'MAM00184c[c]' + 'MAM01261c[c]' → 'MAM01258c[c]' + 'MAM01597c[c]' | cytosol | - | - | -
'MAR00200' | 'MAM00128c[c]' + 'MAM01371c[c]' + 'MAM01597c[c]' → 'MAM00129c[c]' + 'MAM01334c[c]' + 'MAM02759c[c]' | cytosol | - | - | -
'MAR02611' | 'MAM00129c[c]' + 'MAM02348c[c]' ⇌ 'MAM01597c[c]' + 'MAM02974c[c]' | cytosol | - | - | -
'MAR00255' | 'MAM00019c[c]' + 'MAM01371c[c]' + 'MAM01597c[c]' → 'MAM00020c[c]' + 'MAM01334c[c]' + 'MAM02759c[c]' | cytosol | - | - | -
'MAR02657' | 'MAM00020c[c]' + 'MAM02348c[c]' ⇌ 'MAM01597c[c]' + 'MAM02639c[c]' | cytosol | - | - | -
'MAR00263' | 'MAM01371c[c]' + 'MAM01597c[c]' + 'MAM02646c[c]' → 'MAM01334c[c]' + 'MAM02647c[c]' + 'MAM02759c[c]' | cytosol | - | - | -
'MAR00217' | 'MAM01334c[c]' + 'MAM02678c[c]' + 'MAM02759c[c]' → 'MAM01371c[c]' + 'MAM01597c[c]' + 'MAM02674c[c]' | cytosol | - | - | -
'MAR04641' | 'MAM01371c[c]' + 'MAM01673c[c]' → 'MAM01285c[c]' + 'MAM01755c[c]' + 'MAM02039c[c]' | cytosol | - | - | -
'MAR04642' | 'MAM01755c[c]' + 'MAM02040c[c]' → 'MAM01673c[c]' + 'MAM02751c[c]' | cytosol | - | - | -
'MAR04680' | 'MAM00639c[c]' + 'MAM03118c[c]' ⇌ 'MAM01673c[c]' + 'MAM02751c[c]' | cytosol | - | - | -
'MAR05008' | 'MAM01673c[c]' ⇌ 'MAM01673e[e]' | cytosol | - | - | -
'MAR05398' | 'MAM01992c[c]' + 3 'MAM02751c[c]' → 3 'MAM01967c[c]' + 'MAM01991c[c]' | cytosol | - | - | -
'MAR04396' | 'MAM01967c[c]' ⇌ 'MAM01968c[c]' | cytosol | - | - | -
'MAR04381' | 'MAM01845c[c]' ⇌ 'MAM01968c[c]' | cytosol | - | - | -
'MAR08971' | 3 'MAM01968c[c]' + 3 'MAM02554c[c]' → 3 'MAM01961c[c]' + 3 'MAM02039c[c]' + 3 'MAM02555c[c]' | cytosol | - | - | -
'MAR04625' | 'MAM01961c[c]' + 'MAM02040c[c]' → 'MAM01169c[c]' + 'MAM02039c[c]' | cytosol | - | - | -
'MAR04474' | 'MAM01169c[c]' + 'MAM02554c[c]' → 'MAM01596c[c]' + 'MAM02555c[c]' + 'MAM02846c[c]' | cytosol | - | - | -
'MAR04725' | 'MAM00163c[c]' + 'MAM02039c[c]' ⇌ 'MAM01596c[c]' + 'MAM02741c[c]' | cytosol | - | - | -
'MAR03955' | 'MAM01596c[c]' + 'MAM02040c[c]' ⇌ 'MAM02039c[c]' + 'MAM02046c[c]' | cytosol | - | - | -
'MAR04386' | 'MAM01948c[c]' + 'MAM02039c[c]' + 'MAM02454c[c]' → 'MAM01951c[c]' + 'MAM02751c[c]' | cytosol | - | - | -
'MAR04399' | 'MAM01951c[c]' → 'MAM01949c[c]' + 'MAM02040c[c]' | cytosol | - | - | -
'MAR08768' | 'MAM01949c[c]' + 'MAM02039c[c]' + 'MAM02555c[c]' → 'MAM01950c[c]' + 'MAM02554c[c]' | cytosol | - | - | -
'MAR07733' | 'MAM01950c[c]' + 'MAM02016g[g]' ⇌ 'MAM01950g[g]' + 'MAM02016c[c]' | cytosol | - | - | -
'MAR07332' | 'MAM01950g[g]' + 'MAM02507g[g]' → 'MAM01829g[g]' + 'MAM01948g[g]' + 'MAM02039g[g]' | cytosol | - | - | -
'MAR07333' | 'MAM01829g[g]' + 2 'MAM03107g[g]' → 2 'MAM02039g[g]' + 'MAM02323g[g]' + 2 'MAM03106g[g]' | cytosol | - | - | -
'MAR07334' | 2 'MAM01592g[g]' + 'MAM02323g[g]' → 2 'MAM01590g[g]' + 2 'MAM02039g[g]' + 'MAM02672g[g]' | cytosol | - | - | -
'MAR07693' | 'MAM01590g[g]' + 'MAM01592c[c]' ⇌ 'MAM01590c[c]' + 'MAM01592g[g]' | cytosol | - | - | -
'MAR04177' | 'MAM01590c[c]' + 'MAM02040c[c]' → 'MAM01630c[c]' + 'MAM02751c[c]' | cytosol | - | - | -
'MAR04580' | 'MAM01630c[c]' + 'MAM02040c[c]' → 'MAM02578c[c]' + 'MAM03123c[c]' | cytosol | - | - | -
'MAR03929' | 'MAM01044c[c]' + 'MAM02578c[c]' ⇌ 'MAM01099c[c]' + 'MAM02039c[c]' | cytosol | - | - | -
'MAR04658' | 'MAM01099c[c]' + 'MAM01974c[c]' ⇌ 'MAM02039c[c]' + 'MAM02574c[c]' + 'MAM02980c[c]' | cytosol | - | - | -
'MAR04590' | 'MAM02039c[c]' + 'MAM02425c[c]' + 'MAM02555c[c]' → 'MAM02554c[c]' + 'MAM03155c[c]' | cytosol | - | - | -
'MAR04089' | 'MAM02439c[c]' + 'MAM02554c[c]' → 'MAM01596c[c]' + 'MAM02555c[c]' + 'MAM02819c[c]' | cytosol | - | - | -
'MAR08341' | 'MAM02039c[c]' + 'MAM02337c[c]' + 'MAM02555c[c]' → 'MAM02338c[c]' + 'MAM02554c[c]' | cytosol | - | - | -
'MAR08342' | 'MAM02039c[c]' + 'MAM02425c[c]' + 'MAM02553c[c]' ⇌ 'MAM02338c[c]' + 'MAM02552c[c]' | cytosol | - | - | -
'MAR03905' | 'MAM01796c[c]' + 'MAM02552c[c]' → 'MAM01249c[c]' + 'MAM02039c[c]' + 'MAM02553c[c]' | cytosol | - | - | -
'MAR08352' | 'MAM00768c[c]' + 'MAM02039c[c]' + 'MAM02553c[c]' ⇌ 'MAM02378c[c]' + 'MAM02552c[c]' | cytosol | - | - | -
'MAR08502' | 'MAM00168c[c]' + 'MAM02039c[c]' + 'MAM02553c[c]' ⇌ 'MAM01715c[c]' + 'MAM02026c[c]' + 'MAM02552c[c]' | cytosol | - | - | -
'MAR08504' | 'MAM01715c[c]' + 'MAM02040c[c]' + 'MAM02552c[c]' → 'MAM01716c[c]' + 2 'MAM02039c[c]' + 'MAM02553c[c]' | cytosol | - | - | -
'MAR08497' | 'MAM02039c[c]' + 'MAM02475c[c]' + 'MAM02555c[c]' → 'MAM02148c[c]' + 'MAM02554c[c]' | cytosol | - | - | -
'MAR08499' | 'MAM02039c[c]' + 'MAM02148c[c]' + 'MAM02555c[c]' + 'MAM02630c[c]' → 2 'MAM02040c[c]' + 'MAM02475c[c]' + 'MAM02554c[c]' | cytosol | - | - | -
'MAR08591' | 'MAM02040c[c]' + 'MAM02452c[c]' → 'MAM01965c[c]' + 'MAM02450c[c]' | cytosol | - | - | -
'MAR05029' | 'MAM01965c[c]' ⇌ 'MAM01965e[e]' | cytosol | - | - | -
'MAR05450' | 'MAM01965e[e]' + 'MAM02519e[e]' → 'MAM01965c[c]' + 'MAM02519c[c]' | cytosol | - | - | -
'MAR07675' | 'MAM01965c[c]' ⇌ 'MAM01965g[g]' | cytosol | - | - | -
'MAR07674' | 'MAM01965g[g]' + 'MAM03107g[g]' → 'MAM02039g[g]' + 'MAM02332g[g]' + 'MAM03106g[g]' | cytosol | - | - | -
'MAR08913' | 'MAM02332g[g]' → 'MAM02332c[c]' | cytosol | - | - | -
'MAR08763' | 'MAM02332c[c]' ⇌ 'MAM02332l[l]' | cytosol | - | - | -
'MAR08764' | 'MAM02040l[l]' + 'MAM02332l[l]' → 'MAM01910l[l]' + 'MAM01965l[l]' | cytosol | - | - | -
'MAR08485' | 'MAM02040g[g]' + 'MAM03106g[g]' → 'MAM02039g[g]' + 'MAM02751g[g]' + 'MAM03114g[g]' | cytosol | - | - | -
'MAR00918' | 'MAM03107c[c]' + 'MAM03114g[g]' ⇌ 'MAM03107g[g]' + 'MAM03114c[c]' | cytosol | - | - | -
'MAR07438' | 'MAM03000g[g]' + 'MAM03107g[g]' → 'MAM02039g[g]' + 'MAM02960g[g]' + 'MAM03106g[g]' | cytosol | - | - | -
'MAR07171' | 'MAM01592g[g]' + 'MAM02960g[g]' → 'MAM01590g[g]' + 'MAM02039g[g]' + 'MAM02906g[g]' | cytosol | - | - | -
'MAR07440' | 'MAM02960g[g]' + 'MAM03111g[g]' → 'MAM01607g[g]' + 'MAM02039g[g]' + 'MAM03106g[g]' | cytosol | - | - | -
'MAR08255' | 'MAM01607g[g]' + 'MAM03111g[g]' → 'MAM01955g[g]' + 'MAM02039g[g]' + 'MAM03106g[g]' | cytosol | - | - | -
'MAR07442' | 'MAM01592g[g]' + 'MAM01607g[g]' → 'MAM01590g[g]' + 'MAM02039g[g]' + 'MAM02304g[g]' | cytosol | - | - | -
'MAR07443' | 'MAM02304g[g]' + 'MAM03107g[g]' → 'MAM02039g[g]' + 'MAM02306g[g]' + 'MAM03106g[g]' | cytosol | - | - | -
'MAR07444' | 'MAM02306g[g]' + 'MAM03111g[g]' → 'MAM02039g[g]' + 'MAM02307g[g]' + 'MAM03106g[g]' | cytosol | - | - | -
'MAR07445' | 'MAM02307g[g]' + 'MAM03107g[g]' → 'MAM02039g[g]' + 'MAM02308g[g]' + 'MAM03106g[g]' | cytosol | - | - | -
'MAR07446' | 'MAM02308g[g]' + 'MAM03111g[g]' → 'MAM02039g[g]' + 'MAM02309g[g]' + 'MAM03106g[g]' | cytosol | - | - | -
'MAR07447' | 'MAM02309g[g]' + 'MAM02682g[g]' → 'MAM02039g[g]' + 'MAM02310g[g]' + 'MAM02681g[g]' | cytosol | - | - | -
'MAR07448' | 'MAM02310g[g]' + 'MAM03107g[g]' → 'MAM02039g[g]' + 'MAM02311g[g]' + 'MAM03106g[g]' | cytosol | - | - | -
'MAR07449' | 'MAM02311g[g]' + 'MAM03111g[g]' → 'MAM02039g[g]' + 'MAM02312g[g]' + 'MAM03106g[g]' | cytosol | - | - | -
'MAR07450' | 'MAM02312g[g]' + 'MAM02682g[g]' → 'MAM02039g[g]' + 'MAM02313g[g]' + 'MAM02681g[g]' | cytosol | - | - | -
'MAR07451' | 'MAM02313g[g]' + 'MAM03107g[g]' → 'MAM02039g[g]' + 'MAM02305g[g]' + 'MAM03106g[g]' | cytosol | - | - | -
'MAR07452' | 'MAM02305g[g]' + 'MAM02682g[g]' → 'MAM02039g[g]' + 'MAM02288g[g]' + 'MAM02681g[g]' | cytosol | - | - | -
'MAR08254' | 'MAM02960g[g]' + 'MAM03111g[g]' → 'MAM01954g[g]' + 'MAM02039g[g]' + 'MAM03106g[g]' | cytosol | - | - | -
'MAR08147' | 'MAM01972g[g]' + 'MAM03107g[g]' → 'MAM02039g[g]' + 'MAM02328g[g]' + 'MAM03106g[g]' | cytosol | - | - | -
'MAR08148' | 'MAM02328g[g]' + 'MAM03107g[g]' → 'MAM01960g[g]' + 'MAM02039g[g]' + 'MAM03106g[g]' | cytosol | - | - | -
'MAR08149' | 'MAM01960g[g]' + 'MAM03110g[g]' → 'MAM01959g[g]' + 'MAM02039g[g]' + 'MAM03106g[g]' | cytosol | - | - | -
'MAR08150' | 'MAM01959g[g]' + 'MAM03107g[g]' → 'MAM01912g[g]' + 'MAM02039g[g]' + 'MAM03106g[g]' | cytosol | - | - | -
'MAR08151' | 'MAM01912g[g]' + 'MAM03111g[g]' → 'MAM01956g[g]' + 'MAM02039g[g]' + 'MAM03106g[g]' | cytosol | - | - | -
'MAR08152' | 'MAM01956g[g]' + 'MAM03107g[g]' → 'MAM01919g[g]' + 'MAM02039g[g]' + 'MAM03106g[g]' | cytosol | - | - | -
'MAR08155' | 'MAM01592g[g]' + 'MAM01912g[g]' → 'MAM01590g[g]' + 'MAM02039g[g]' + 'MAM02905g[g]' | cytosol | - | - | -
'MAR08156' | 'MAM01592g[g]' + 'MAM02905g[g]' → 'MAM01590g[g]' + 'MAM02039g[g]' + 'MAM02902g[g]' | cytosol | - | - | -
'MAR08159' | 'MAM01592g[g]' + 'MAM02905g[g]' → 'MAM01590g[g]' + 'MAM02039g[g]' + 'MAM02903g[g]' | cytosol | - | - | -
'MAR08162' | 'MAM01592g[g]' + 'MAM02905g[g]' → 'MAM01590g[g]' + 'MAM01711g[g]' + 'MAM02039g[g]' | cytosol | - | - | -
'MAR08221' | 'MAM01912g[g]' + 'MAM01950g[g]' → 'MAM01861g[g]' + 'MAM01948g[g]' + 'MAM02039g[g]' | cytosol | - | - | -
'MAR08194' | 'MAM01959g[g]' + 'MAM02525g[g]' → 'MAM01391g[g]' + 'MAM02040g[g]' | cytosol | - | - | -
'MAR08085' | 'MAM01433g[g]' + 'MAM02040g[g]' → 'MAM02016g[g]' + 'MAM02039g[g]' | cytosol | - | - | -
'MAR08087' | 'MAM01419g[g]' + 'MAM02040g[g]' → 'MAM01334g[g]' + 'MAM02039g[g]' | cytosol | - | - | -
'MAR07308' | 'MAM00153g[g]' + 'MAM02040g[g]' → 'MAM00150g[g]' + 'MAM02453g[g]' | cytosol | - | - | -
'MAR07310' | 'MAM00150g[g]' + 'MAM02040g[g]' → 'MAM00146g[g]' + 'MAM02453g[g]' | cytosol | - | - | -
'MAR07315' | 'MAM00146g[g]' + 'MAM02040g[g]' → 'MAM00145g[g]' + 'MAM02453g[g]' | cytosol | - | - | -
'MAR07320' | 'MAM00145g[g]' + 'MAM02040g[g]' → 'MAM00142g[g]' + 'MAM02453g[g]' | cytosol | - | - | -
'MAR07323' | 'MAM00142g[g]' + 'MAM03111g[g]' → 'MAM02039g[g]' + 'MAM02598g[g]' + 'MAM03106g[g]' | cytosol | - | - | -
'MAR07324' | 2 'MAM02040g[g]' + 'MAM02598g[g]' → 2 'MAM02453g[g]' + 'MAM02597g[g]' | cytosol | - | - | -
'MAR07325' | 'MAM02597g[g]' + 'MAM03111g[g]' → 'MAM02039g[g]' + 'MAM02507g[g]' + 'MAM03106g[g]' | cytosol | - | - | -
'MAR07326' | 'MAM02507g[g]' + 'MAM03111g[g]' → 'MAM02039g[g]' + 'MAM02510g[g]' + 'MAM03106g[g]' | cytosol | - | - | -
'MAR08693' | 'MAM02507g[g]' + 'MAM03111g[g]' → 'MAM02039g[g]' + 'MAM02512g[g]' + 'MAM03106g[g]' | cytosol | - | - | -